Cationic antimicrobial peptide (CAMP) resistance - Escherichia coli O152:H28 SE11 (commensal)
KEGG pathway ecy01503
Organism: Escherichia coli O152:H28 SE11 (commensal) (Prokaryotes > Bacteria > Enterobacteria > Escherichia)
Projected from a reference pathway through KEGG orthologs, so not all of it need apply to this organism.
Class: Human Diseases > Drug resistance: antimicrobial

Cationic antimicrobial peptides (CAMPs) play an important role in host defense against microbial infection and are key components of the innate immune response. These are found among all classes of life ranging from prokaryotes to humans. In addition to the natural peptides, thousands of synthetic variants have been produced. CAMPs weaken the integrity of the bacterial inner and outer membranes and subsequently kill bacterial cells. On the other hand, bacteria have developed a number of mechanisms against CAMPs. These resistance mechanisms include decreased affinity to CAMPs by substitution of anionic cell surface constituents with cationic molecules; biosynthesis and crosslinking of cell envelope components; external trapping mechanisms that bind or neutralize the CAMPs by direct secretion of proteins, or the release of CAMPs binding molecules from the host cell surface; membrane efflux pumps; and production of peptidases.

Interactions and regulation (reference wiring, genes placed by orthology):
  Key: -> activation, -| inhibition, => induced expression, =| repressed expression, --- binding, -+- dissociation, ..> indirect effect, -/- lost interaction, ... state change.
  C18G peptide -> ECSE_1195 [phoQ]
  ECSE_1195 [phoQ] -> ECSE_1196 [phoP]
  ECSE_1196 [phoP] => ECSE_0690 [pagP]; ECSE_2512 [arnB]; ECSE_2513 [arnC]; ECSE_2514 [arnA]; ECSE_2515 [arnD]; ECSE_2516 [arnT]; ECSE_2517 [arnE]; ECSE_2518 [arnF]; ECSE_2519 [pmrD]
  ECSE_2519 [pmrD] -> ECSE_4411 [basR]
  ECSE_4411 [basR] => ECSE_2512 [arnB]; ECSE_2513 [arnC]; ECSE_2514 [arnA]; ECSE_2515 [arnD]; ECSE_2516 [arnT]; ECSE_2517 [arnE]; ECSE_2518 [arnF]; ECSE_4412 [eptA]
  ECSE_4410 [basS] -> ECSE_4411 [basR]
  ECSE_1346 [sapA] --- ECSE_1345 [sapB]
  ECSE_1343 [sapD] --- ECSE_1345 [sapB]
  ECSE_1342 [sapF] --- ECSE_1344 [sapC]
  ECSE_0192 [cutF] -> ECSE_4200 [cpxA]
  ECSE_4200 [cpxA] -> ECSE_4201 [cpxR]
  ECSE_4201 [cpxR] => ECSE_3074 [amiABC]/ECSE_2725 [amiABC]/ECSE_4466 [amiABC]; ECSE_1178 [ldtA_B_C_E]; ECSE_0162 [degP]; ECSE_4141 [dsbA]; ECSE_3625 [PPIA]; ECSE_1621 [marA]
  ECSE_1621 [marA] => ECSE_0488 [acrA]; ECSE_0487 [acrB]; ECSE_3316 [tolC]
  ECSE_0488 [acrA] --- ECSE_0487 [acrB]
  the complex of ECSE_0488 [acrA] + ECSE_0487 [acrB] --- ECSE_3316 [tolC]
  ECSE_0180 [lpxA] -> KDO2-lipid A

Genes:
  ECSE_1195: two-component sensor kinase [K07637; EC 2.7.13.3]
  ECSE_1196: two-component transcriptional regulator [K07660]
  ECSE_3819: conserved hypothetical protein [K12975; EC 2.7.8.42]
  ECSE_0690: conserved hypothetical protein [K12973; EC 2.3.1.251]
  ECSE_2512: conserved hypothetical protein [K07806; EC 2.6.1.87]
  ECSE_2513: putative sugar transferase [K10012; EC 2.4.2.53]
  ECSE_2514: putative formyltransferase [K10011; EC 2.1.2.13, 1.1.1.305]
  ECSE_2515: conserved hypothetical protein [K13014; EC 3.5.1.-]
  ECSE_2516: conserved hypothetical protein [K07264; EC 2.4.2.43]
  ECSE_2517: conserved hypothetical protein [K12962]
  ECSE_2518: conserved hypothetical protein [K12963]
  ECSE_2519: polymyxin resistance protein [K19238]
  ECSE_4410: two-component sensory kinase [K07643; EC 2.7.13.3]
  ECSE_4411: two-component response regulator [K07771]
  ECSE_4412: conserved hypothetical protein [K03760; EC 2.7.8.43]
  ECSE_1346: peptide ABC transporter substrate binding component [K19226]
  ECSE_1345: peptide ABC transporter permease component [K19227]
  ECSE_1344: peptide ABC transporter permease component [K19228]
  ECSE_1343: peptide ABC transporter ATP-binding component [K19229]
  ECSE_1342: peptide ABC transporter ATP-binding component [K19230]
  ECSE_0192: copper homeostasis protein [K06079]
  ECSE_4200: two-component sensor kinase [K07640; EC 2.7.13.3]
  ECSE_4201: two-component response regulator [K07662]
  ECSE_3074: N-acetylmuramoyl-L-alanine amidase [K01448; EC 3.5.1.28]
  ECSE_2725: N-acetylmuramoyl-l-alanine amidase I [K01448; EC 3.5.1.28]
  ECSE_4466: N-acetylmuramoyl-l-alanine amidase [K01448; EC 3.5.1.28]
  ECSE_1178: conserved hypothetical protein [K19236]
  ECSE_0162: conserved hypothetical protein [K04771; EC 3.4.21.107]
  ECSE_4141: protein disulfide isomerase I [K03673; EC 1.8.4.15]
  ECSE_3625: peptidyl-prolyl cis-trans isomerase A [K03767; EC 5.2.1.8]
  ECSE_1621: multiple antibiotic resistance protein [K13632]
  ECSE_0488: acridine efflux pump protein AcrA [K03585]
  ECSE_0487: acridine efflux pump protein AcrB [K18138]
  ECSE_3316: outer membrane channel protein [K12340]
  ECSE_0180: UDP-N-acetylglucosamine acetyltransferase [K00677; EC 2.3.1.129]
